Model Exported from COBRA Toolbox (ankueken/concordant_complexes): Exchange and demand reactions
Organism: Escherichia coli str. K-12 substr. MG1655
330 reactions.

Boundary reactions, cytoplasm, leaves the system: p-Cresol; 5'-deoxyribose; Aminoacetaldehyde; S-Adenosyl-4-methylthio-2-oxobutanoate; (2R,4S)-2-methyl-2,3,3,4-tetrahydroxytetrahydrofuran; Oxamate.
Boundary reactions, extracellular, leaves the system: (R)-Propane-1,2-diol; (S)-Propane-1,2-diol; 1,4-alpha-D-glucan; 1,5-Diaminopentane; 2',3'-Cyclic AMP; 2',3'-Cyclic CMP; 2',3'-Cyclic GMP; 2',3'-Cyclic UMP; 2,3-diaminopropionate; meso-2,6-Diaminoheptanedioate; 2-Dehydro-3-deoxy-D-gluconate; 3,4-Dihydroxyphenylacetaldehyde; 3'-AMP; 3'-cmp; 3'-GMP; 3-hydroxycinnamic acid; 3-Hydroxypropanoate; 3-(3-hydroxy-phenyl)propionate; 3'-UMP; 4-Aminobutanoate; 4-Hydroxyphenylacetaldehyde; 5-Dehydro-D-gluconate; 5-Methylthio-D-ribose; L-alanine-D-glutamate; L-alanine-D-glutamate-meso-2,6-diaminoheptanedioate; L-alanine-D-glutamate-meso-2,6-diaminoheptanedioate-D-alanine; L-alanine-L-glutamate; Acetate; Acetoacetate; Acetaldehyde; N-Acetyl-D-galactosamine; N-Acetyl-D-galactosamine 1-phosphate; N-Acetyl-D-glucosamine; N-Acetyl-D-glucosamine 1-phosphate; N-Acetyl-D-mannosamine; N-Acetylmuramate; N-Acetylneuraminate; 4-Amino-4-deoxy-L-arabinose modified core oligosaccharide lipid A; O-Acetyl-L-serine; Adenine; Adenosine; Adenosylcobalamin; silver; Agmatine; 2-Oxoglutarate; beta-Alanine; D-Alanine; L-Alanine; D-Alanyl-D-alanine; D-Allose; Allantoin; AMP; N-Acetyl-D-glucosamine(anhydrous)N-Acetylmuramic acid; L-Arabinose; Arbutin; aerobactin minus Fe3; Aerobactin; L-Arginine; L-Ascorbate; L-Asparagine; arsenite; L-Aspartate; Biotin; Butyrate (n-C4:0); butanesulfonate; Cobinamide; Cadmium; Cys-Gly; Choline; N,N'-diacetylchitobiose; Citrate; Chloramphenicol; CMP; core oligosaccharide lipid A; core oligosaccharide lipid A diphosphate; coprogen; coprogen unloaded (no Fe(III)); L-Carnitine; D-Carnitine; Cytosine; Cu+; Hydrogen cyanide; Cyanate; D-Cysteine; L-Cysteine; Cytidine; Deoxyadenosine; dAMP; Decanoate (n-C10:0); dCMP; Deoxycytidine; Dodecanoate (n-C12:0); dGMP; Deoxyguanosine; Dihydroxyacetone; dIMP; Deoxyinosine; Dimethyl sulfide; Dimethyl sulfoxide; Dopamine; doxorubicin; dTMP; dUMP; Deoxyuridine; (enterobacterial common antigen)x4 core oligosaccharide lipid A; phosphoethanolamine KDO(2)-lipid (A); Enterochelin; Ethanolamine; ethanesulfonate; Ethanol; D-Fructose 6-phosphate; Formaldehyde; Fe(III)dicitrate; ferric 2,3-dihydroxybenzoylserine; Fe(III)hydroxamate; Fe(III)hydoxamate, unloaded; Ferrichrome; Ferrichrome minus Fe(III); Fe-enterobactin; ferroxamine; ferroxamine minus Fe(3); Formate; D-Fructose; fructoselysine; D-Fructuronate; L-Fucose; Fumarate; fusidic acid; D-Glucose 1-phosphate; sn-Glycero-3-phosphocholine; sn-Glycero-3-phosphoethanolamine; Glycerophosphoglycerol; sn-Glycero-3-phospho-1-inositol; Glycerophosphoserine; D-Glucose 6-phosphate; D-Galactose; beta D-Galactose; alpha-D-Galactose 1-phosphate; D-Galactarate; D-Galactonate; L-Galactonate; Galactitol; D-Galacturonate; D-Glucosamine; D-Glucosamine 6-phosphate; gamma-butyrobetaine; GDP; D-Gluconate; D-Glucarate; D-Glucuronate.
Boundary reactions, extracellular, leaves the system: D-Glucuronate 1-phosphate; L-Glutamine; L-Glutamate; Glycine; D-Glyceraldehyde; Glycine betaine; Glycerol; (R)-Glycerate; Glycerol 2-phosphate; Glycerol 3-phosphate; Glycolate; GMP; Guanosine; Oxidized glutathione; Reduced glutathione; GTP; Guanine; H2; Hydrogen peroxide; Hydrogen sulfide; hepta-acylated core oligosaccharide lipid A (E. coli); hepta-acylated KDO(2)-lipid (A); Hexadecanoate (n-C16:0); Hexadecenoate (n-C16:1); Hg2+; L-Histidine; L-Homoserine; Hexanoate (n-C6:0); Hypoxanthine; L-Idonate; L-Isoleucine; IMP; Indole; myo-Inositol; Inosine; Isethionic acid; KDO(2)-lipid IV(A); D-Lactate; L-Lactate; Lactose; L-Leucine; KDO(2)-lipid (A); cold adapted KDO(2)-lipid (A); Lipoate; L-Lysine; L-Lyxose; D-Malate; L-Malate; Maltose; Maltohexaose; Maltopentaose; Maltotriose; Maltotetraose; D-Mannose; D-Mannose 6-phosphate; 2(alpha-D-Mannosyl)-D-glycerate; Melibiose; Methanol; D-Methionine; L-Methionine; L-methionine-R-sulfoxide; L-Methionine Sulfoxide; minocycline; myo-Inositol hexakisphosphate; S-Methyl-L-methionine; D-Mannitol; methanesulfonate; Nitrous oxide; Nicotinate; NMN; Nitric oxide; Nitrite; Nitrate; novobiocin; (O16 antigen)x4 core oligosaccharide lipid A; Superoxide anion; octadecanoate (n-C18:0); octadecenoate (n-C18:1); octanoate (n-C8:0); Ornithine; Orotate; Phenylacetaldehyde; Phenethylamine; L-Phenylalanine; Protoheme; (R)-Pantothenate; Propionate (n-C3:0); Propanal; Phenylpropanoate; Phosphonate; L-Proline; L-Prolinylglycine; psicoselysine; O-Phospho-L-serine; Putrescine; Pyridoxamine; Pyridoxal; Pyridoxine; Pyruvate; Quinate; alpha-D-Ribose 5-phosphate; rifampin; D-Ribose; L-Rhamnose; D-Sorbitol; D-Serine; L-Serine; Shikimate; sulfur dioxide; Sulfite; Spermidine; Succinate; Sucrose; sulfoacetate; D-tartrate; L-tartrate; Taurine; Thiocyanate; Thiamin; L-Threonine; L-Threonine O-3-phosphate; Thymine; Thymidine; trimethylamine; Trimethylamine N-oxide; Trehalose; L-Tryptophan; Thiosulfate; tetradecanoate (n-C14:0); tetradecenoate (n-C14:1); tetracycline; Tyramine; L-Tyrosine; Phosphotyrosine; UDP-N-acetyl-D-glucosamine; UDP-N-acetyl-D-galactosamine; UDPglucose; UDPgalactose; UDP-D-glucuronate; UMP; Uracil; Urea; Uridine; L-Valine; Xanthine; Xanthosine 5'-phosphate; Xanthosine; D-Xylose; L-Xylulose.
Boundary reactions, extracellular, both ways: Calcium; Cob(I)alamin; Chloride; CO2; Co2+; Cu2+; Fe2+; Fe3+; D-Glucose; H+; H2O; potassium; magnesium; Mn2+; Molybdate; Sodium; Ammonium; nickel; O2; Phosphate; Selenate; selenite; Sulfate; tungstate; Zinc.